Cardiolipin Biosynthesis CL(18:0/22:6(4Z,7Z,10Z,13Z,16Z,19Z)/14:0/20:5(5Z,8Z,11Z,14Z,17Z)) (SMP0651514)

Organism: Rattus norvegicus
Category: Metabolite Pathway / Metabolic

Summary:
Cardiolipin (CL) is an important component of the inner mitochondrial membrane where it constitutes about 20% of the total lipid composition. It is essential for the optimal function of numerous enzymes that are involved in mitochondrial energy metabolism (Wikipedia). Cardiolipin biosynthesis occurs mainly in the mitochondria, but there also exists an alternative synthesis route for CDP-diacylglycerol that takes place in the endoplasmic reticulum. This second route may supplement this pathway. All membrane-localized enzymes are coloured dark green in the image. First, dihydroxyacetone phosphate (or glycerone phosphate) from glycolysis is used by the cytosolic enzyme glycerol-3-phosphate dehydrogenase [NAD(+)] to synthesize sn-glycerol 3-phosphate. Second, the mitochondrial outer membrane enzyme glycerol-3-phosphate acyltransferase esterifies an acyl-group to the sn-1 position of sn-glycerol 3-phosphate to form 1-acyl-sn-glycerol 3-phosphate (lysophosphatidic acid or LPA). Third, the enzyme 1-acyl-sn-glycerol-3-phosphate acyltransferase converts LPA into phosphatidic acid (PA or 1,2-diacyl-sn-glycerol 3-phosphate) by esterifying an acyl-group to the sn-2 position of the glycerol backbone. PA is then transferred to the inner mitochondrial membrane to continue cardiolipin synthesis. Fourth, magnesium-dependent phosphatidate cytidylyltransferase catalyzes the conversion of PA into CDP-diacylglycerol. Fifth, CDP-diacylglycerol--glycerol-3-phosphate 3-phosphatidyltransferase synthesizes phosphatidylglycerophosphate (PGP). Sixth, phosphatidylglycerophosphatase and protein-tyrosine phosphatase dephosphorylates PGP to form phosphatidylglycerol (PG). Last, cardiolipin synthase catalyzes the synthesis of cardiolipin by transferring a phosphatidyl group from a second CDP-diacylglycerol to PG. It requires a divalent metal cation cofactor.

References:
PMID 15057822, PMID 22673903, PMID 15489334, PMID 15632090